Sphingolipid metabolism in Escherichia coli O55:H7 str. RM12579
Subsystem of Path2Models BMID000000142250, a genome-scale metabolic model of Escherichia coli O55:H7 str. RM12579. It holds 4 reactions and 3 genes.
The model assigns no subsystems; reactions are grouped by the KEGG pathway of their KEGG reaction, so a group may be only a fragment of its pathway. Arrows are two-way because the pipeline did not curate directions.

1. Digalactosylceramide galactohydrolase, EC 3.2.1.22
   H2O + lactosyl-N-acylsphingosine ⇌ D-galactosyl-N-acylsphingosine + D-galactopyranose  (intracellular)
   Genes: ECO55CA74_23705
   KEGG R04019, R06094

2. Sulfatide sulfohydrolase, EC 3.1.6.1, 3.1.6.8
   2 H(+) + D-galactosyl-N-acylsphingosine + sulfate ⇌ galactosylceramide sulfate + H2O  (intracellular)
   Genes: ECO55CA74_22035
   KEGG R04856, R06280

3. R06099, EC 3.2.1.23
   H2O + lactosyl-N-acylsphingosine ⇌ beta-D-glucosyl-(1<->1)-ceramide + D-galactopyranose  (intracellular)
   Genes: ECO55CA74_02185
   KEGG R03355, R06099

4. UDP-galactose:beta-D-glucosyl-(1<->1)-ceramide beta-1,4-galactosyltransferase, EC 2.4.1.274, 2.4.1.275
   H(+) + UDP + lactosyl-N-acylsphingosine ⇌ beta-D-glucosyl-(1<->1)-ceramide + UDP-alpha-D-galactose  (intracellular)
   Genes: ECO55CA74_02185
   KEGG R03354, R06276